merlinH99 (sysyboom/iCNG99): Valine, leucine and isoleucine biosynthesis
Organism: an organism or community that the file does not name
3 reactions and 2 genes.

- (S)-2-Acetolactate + CO2 => 2 Pyruvate in the system. (S)-2-Acetolactate + CO2 => 2 Pyruvate (EC 2.2.1.6), encoded by XP_012046625.
- Pyruvate + 2-Oxobutanoate <=> CO2 + (S)-2-Aceto-2-hydroxybutanoate in the system. Pyruvate + 2-Oxobutanoate <=> (S)-2-Aceto-2-hydroxybutanoate + CO2 (EC 2.2.1.6), encoded by XP_012053485 and XP_012046625.
- 4-Methyl-2-oxopentanoate + CO2 => (2S)-2-Isopropyl-3-oxosuccinate in the system. 4-Methyl-2-oxopentanoate + CO2 => (2S)-2-Isopropyl-3-oxosuccinate (EC 1.1.1.85), no gene assigned.

Genes: XP_012053485, XP_012046625